A KEGG organism pathway
Organism: Enterobacter cloacae subsp. dissolvens SDM (Prokaryotes > Bacteria > Enterobacteria > Enterobacter)
Projected from a reference pathway through KEGG orthologs, so not all of it need apply to this organism.
Only part of this genome's gene assignments is listed here.

Reactions:
  (R)-2-Methylmalate <=> 2-Methylmaleate. (R)-2-Methylmalate <=> 2-Methylmaleate + H2O (R03896, EC 4.2.1.35). Catalysed by 3-isopropylmalate/(R)-2-methylmalate dehydratase small subunit: leuD (A3UG_03585).
  2-Methylmaleate <=> D-erythro-3-Methylmalate. 2-Methylmaleate + H2O <=> D-erythro-3-Methylmalate (R03898, EC 4.2.1.35). Catalysed by 3-isopropylmalate/(R)-2-methylmalate dehydratase small subunit: leuD.
  Pyruvate => (S)-2-Acetolactate. (S)-2-Acetolactate + CO2 <=> 2 Pyruvate (R00226, EC 2.2.1.6). Catalysed by acetolactate synthase I/II/III large subunit: A3UG_18765; acetolactate synthase II small subunit: ilvM (A3UG_22285).
  (S)-2-Acetolactate => (R)-Acetoin. (S)-2-Acetolactate <=> (R)-Acetoin + CO2 (R02948, EC 4.1.1.5). Catalysed by acetolactate decarboxylase: A3UG_05860.
  Itaconate <=> Itaconyl-CoA. ATP + Itaconate + CoA <=> ADP + Orthophosphate + Itaconyl-CoA (R02404, EC 6.2.1.5). Catalysed by succinyl-CoA synthetase alpha subunit: A3UG_06530; succinyl-CoA synthetase beta subunit: sucC (A3UG_06525).

Name of this pathway: C5-Branched dibasic acid metabolism - Enterobacter cloacae subsp. dissolvens SDM
KEGG pathway enl00660
Class: Metabolism > Carbohydrate metabolism
